2014_05_13_model (marichards/methanococcus): Reactions with no subsystem (part 1 of 2)
Organism: an organism or community that the file does not name
216 reactions and 98 genes.

reaction | equation | compartment | EC | gene rule | PMID
rxn12636_c0: aminopeptidase | H + H2O + met-L-ala-L <-> L-Methionine + L-Alanine | cytosol | - | mmp1204 or mmp1444 | -
rxn12644_c0: aminopeptidase | H2O + ala-L-Thr-L <-> L-Alanine + L-Threonine | cytosol | - | mmp1204 or mmp1444 | -
rxn12640_c0: aminopeptidase | H2O + ala-L-glu-L <-> L-Alanine + L-Glutamate | cytosol | - | mmp1204 or mmp1444 | -
rxn12641_c0: aminopeptidase | H2O + L-alanylglycine <-> L-Alanine + Glycine | cytosol | 3.4.13.18 | mmp1204 or mmp1444 | -
rxn12637_c0: aminopeptidase | H2O + gly-asp-L <-> L-Aspartate + Glycine | cytosol | 3.4.13.18 | mmp1204 or mmp1444 | -
rxn12844_c0: Gly-Cys aminopeptidase | H2O + Gly-Cys <-> Glycine + L-Cysteine | cytosol | 3.4.11.2 | mmp1204 or mmp1444 | -
rxn12645_c0: aminopeptidase | H2O + gly-asn-L <-> Glycine + L-Asparagine | cytosol | - | mmp1204 or mmp1444 | -
rxn12845_c0: Gly-Leu aminopeptidase | H2O + Gly-Leu <-> Glycine + L-Leucine | cytosol | 3.4.11.2 | mmp1204 or mmp1444 | -
rxn12646_c0: aminopeptidase | H2O + Gly-Gln <-> Glycine + L-Glutamine | cytosol | 3.4.13.18 | mmp1204 or mmp1444 | -
rxn12846_c0: Gly-Phe aminopeptidase | H2O + Gly-Phe <-> Glycine + L-Phenylalanine | cytosol | 3.4.11.2 | mmp1204 or mmp1444 | -
rxn12634_c0: aminopeptidase | H2O + gly-glu-L <-> Glycine + L-Glutamate | cytosol | - | mmp1204 or mmp1444 | -
rxn12847_c0: Gly-Try aminopeptidase | H2O + Gly-Tyr <-> Glycine + L-Tyrosine | cytosol | 3.4.11.2 | mmp1204 or mmp1444 | -
rxn12635_c0: aminopeptidase | H2O + Gly-Met <-> L-Methionine + Glycine | cytosol | 3.4.13.18 | mmp1204 or mmp1444 | -
rxn11676_c0: acetyl-phosphate ammonia:thioredoxin disulfide | 2 H + Reduced thioredoxin + Phosphate + Glycine -> Oxidized thioredoxin + H2O + NH3 + Acetylphosphate | cytosol | 1.21.4.2 | - | -
rxn11544_c0: Hydrogenobyrinate  <=> Hydrogenobyrinate a,c diamide | H2O + 2 ATP + 2 L-Glutamine + Hydrogenobyrinate <-> 2 ADP + PPi + 2 L-Glutamate + Hydrogenobyrinate_diamide | cytosol | - | mmp001478 or mmp001477 or mmp0028 | -
rxn02339_c0: 4-Hydroxy-L-glutamate:2-oxoglutarate aminotransferase | 2-Oxoglutarate + 4-Hydroxy-L-glutamate <-> L-Glutamate + 4-Hydroxy-2-oxoglutarate | cytosol | 2.6.1.23 | mmp1396 or mmp1216 or mmp1072 | -
rxn12639_c0: aminopeptidase | H2O + Ala-Gln <-> L-Alanine + L-Glutamine | cytosol | 3.4.13.18 | mmp1204 or mmp1444 | -
rxn12633_c0: aminopeptidase | H2O + ala-L-asp-L <-> L-Alanine + L-Aspartate | cytosol | 3.4.13.18 | mmp1204 or mmp1444 | -
rxn12642_c0: aminopeptidase | H2O + Ala-His <-> L-Alanine + L-Histidine | cytosol | 3.4.13.18 | mmp1204 or mmp1444 | -
Asparagine_biosynthesis_II | ATP + L-Aspartate + NH3 <-> PPi + AMP + L-Asparagine | cytosol | - | mmp0918 | -
CoM_5 | L-Cysteine + sulfoacetaldehyde -> H2O + 2-(sulfomethyl)thiazolidine-4-carboxylate | cytosol | - | - | -
CoM_6 | 2-(sulfomethyl)thiazolidine-4-carboxylate -> sulfoethylcysteine | cytosol | - | - | -
CoM_7 | H2O + sulfoethylcysteine -> NH3 + CoM + Pyruvate | cytosol | - | - | -
rxn05938_c0: rxn05938 | H + CO2 + Acetyl-CoA + Reducedferredoxin <-> CoA + Oxidizedferredoxin + Pyruvate | cytosol | 1.2.7.1 | mmp1504 or mmp1502 or mmp1505 or mmp1507 or mmp1503 or mmp1506 | -
rxn11938_c0: Formylmethanofuran:(NAD) oxidoreductase | H2O + Oxidizedferredoxin + Formylmethanofuran <-> H + CO2 + Reducedferredoxin + Methanofuran | cytosol | 1.2.99.5 | ((mmp1249 or mmp70) and mmp1247) or (mmp510 and mmp510 and (mmp511 or mmp512)) or ((mmp509 or mmp1248)) | -
rxn05939_c0: 2-oxoglutarate synthase (rev) | H + CO2 + Reducedferredoxin + Succinyl-CoA <-> CoA + 2-Oxoglutarate + Oxidizedferredoxin | cytosol | 1.2.7.3 | mmp1687 or (mmp1316 or mmp305) or (mmp306 or mmp3) or mmp1315 | -
HdrABC | Oxidizedferredoxin + CoM-S-S-CoB + 2 H2 -> 2 H + Reducedferredoxin + CoM + HTP | cytosol | - | - | -
Nitrogen_fixation | 16 H2O [cytosol] + 16 ATP [cytosol] + 8 H [extracellular space] + 8 Reducedferredoxin [cytosol] + N2 [cytosol] <-> 6 H [cytosol] + 16 Phosphate [cytosol] + 16 ADP [cytosol] + 2 NH3 [cytosol] + 8 Oxidizedferredoxin [cytosol] + H2 [cytosol] | several | - | mmp0853 or mmp0856 or mmp0857 | -
rxn02185_c0: 2-Acetolactate pyruvate-lyase (carboxylating) | ALCTT + TPP <-> Pyruvate + 2-Hydroxyethyl-ThPP | cytosol | 2.2.1.6 | mmp0651 and mmp0650 | -
rxn03194_c0: (S)-2-Aceto-2-hydroxybutanoate pyruvate-lyase (carboxylating) | 2-Hydroxyethyl-ThPP + 2-Oxobutyrate <-> 2-Aceto-2-hydroxybutanoate + TPP | cytosol | 2.2.1.6 | mmp0651 and mmp0650 | -
rxn04675_c0: isochorismate:2-oxoglutarate:cyclodienyltransferase(decarboxylating, | CO2 + Pyruvate + SHCHC -> H + 2-Oxoglutarate + Isochorismate | cytosol | 2.5.1.64, 4.1.1.71, 4.1.3.- | - | -
EC_1.2.1 | CO2 + Acetyl-CoA + NADH <-> CoA + NAD + Pyruvate | cytosol | - | - | -
rxn05229_c0: NCAIR synthetase and NCAIR mutase | ATP + AIR + H2CO3 -> H + Phosphate + 5'-Phosphoribosyl-4-carboxy-5-aminoimidazole + ADP | cytosol | - | mmp0282 | -
rxn10225_c0: isohexadecanoyl-phosphatidate cytidylyltransferase | 1_2-diisohexadecanoyl-sn-glycerol_3-phosphate + CTP <-> CDP-1_2-diisohexadecanoylglycerol + PPi | cytosol | 2.7.7.41 | mmp1698 | -
rxn10231_c0: isohexadecanoyl-CDPdiacylglycerol-serine O-phosphatidyltransferase | L-Serine + CDP-1_2-diisohexadecanoylglycerol -> H + CMP + Diisohexadecanoylphosphatidylserine | cytosol | 2.7.8.8 | mmp1171 | -
rxn10060_c0: NAD kinase (dTTP) | NAD + TTP <-> NADP + dTDP | cytosol | 2.7.1.23 | mmp1489 | -
rxn10308_c0: myristoyl-lipoteichoic acid synthesis (n=24), linked, N-acetylglucosamine substituted | Myristoyllipoteichoic_acid_n=24__linked__unsubstituted + 24 UDP-N-acetylglucosamine <-> 24 UDP + Myristoyllipoteichoic_acid_n=24__linked__N-acetyl-D-glucosamine | cytosol | 2.7.8.- | mmp1423 | -
rxn05249_c0: FACOAL150(ISO) | H + CoA + ATP + fa3 -> PPi + AMP + Iso C150 CoA C36H60N7O17P3S1 | cytosol | 6.2.1.3 | mmp0566 | -
rxn03409_c0: Undecaprenyl-diphospho-N-acetylmuramoyl-(N-acetylglucosamine)- | ATP + NH3 + Undecaprenyl-diphospho-N-acetylmuramoyl-N-acetylglucosamine-L-ala-D-glu-meso-2-6-diaminopimeloyl-D-ala-D-ala -> H + Phosphate + ADP + Undecaprenyl-diphospho-N-acetylmuramoyl-N-acetylglucosamine-L-alanyl-D-glutaminyl-meso-2_6-diaminopimeloyl-D-alanyl-D-alanine | cytosol | 6.3.1.2 | mmp1206 | -
rxn13782_c0: Protein biosynthesis | -> Protein_biosynthesis | cytosol | - | mmp1060 and mmp326 and mmp946 and mmp575 and mmp397 and mmp1592 and mmp1255 and mmp1011 and mmp1026 and mmp1474 and mmp697 and mmp1510 and mmp263 and mmp1614 and mmp584 and mmp1496 and mmp414 and mmp1616 | -
rxn10311_c0: anteisoheptadecanoyl-lipoteichoic acid synthesis (n=24), linked, N-acetylglucosamine substituted | 24 UDP-N-acetylglucosamine + Anteisoheptadecanoyllipoteichoic_acid_n=24__linked__unsubstituted <-> 24 UDP + Anteisoheptadecanoyllipoteichoic_acid_n=24__linked__N-acetyl-D-glucosamine | cytosol | 2.7.8.- | mmp1423 | -
rxn02113_c0: 2-Acetolactate carboxy-lyase | H + ALCTT -> CO2 + ACTN | cytosol | 4.1.1.5 | mmp0613 | -
rxn13783_c0: DNA replication | -> DNA_replication | cytosol | - | (mmp0402 or mmp01397) and mmp01516 and mmp0594 and mmp0956 and mmp01286 and mmp0970 | -
rxn10126_c0: succinate dehyrdogenase | Ubiquinone-8 + FADH2 -> FAD + Ubiquinol-8 | cytosol | - | mmp1277 and mmp1067 | -
rxn08308_c0: CDP-diacylglycerol synthetase (n-C14:1) | CTP + 1_2-ditetradec-7-enoyl-sn-glycerol_3-phosphate <-> PPi + CDP-1_2-ditetradec-7-enoylglycerol | cytosol | 2.7.7.41 | mmp1698 | -
rxn09207_c0: Phosphatidylserine syntase (n-C14:1) | L-Serine + CDP-1_2-ditetradec-7-enoylglycerol -> H + CMP + phosphatidylserine_ditetradec-7-enoyl | cytosol | 2.7.8.8 | mmp1171 | -
rxn02187_c0: 2-Acetolactate methylmutase | ALCTT <-> 2-Oxo-3-hydroxyisovalerate | cytosol | 5.4.99.3 | mmp0654 | -
rxn08309_c0: CDP-diacylglycerol synthetase (n-C16:0) | CTP + 1_2-dihexadecanoyl-sn-glycerol_3-phosphate <-> PPi + CDP-1_2-dihexadecanoylglycerol | cytosol | 2.7.7.41 | mmp1698 | -
rxn09208_c0: Phosphatidylserine syntase (n-C16:0) | L-Serine + CDP-1_2-dihexadecanoylglycerol -> H + CMP + phosphatidylserine_dihexadecanoyl | cytosol | 2.7.8.8 | mmp1171 | -
rxn08312_c0: CDP-diacylglycerol synthetase (n-C18:1) | CTP + 1_2-dioctadec-11-enoyl-sn-glycerol_3-phosphate <-> PPi + CDP-1_2-dioctadec-11-enoylglycerol | cytosol | 2.7.7.41 | mmp1698 | -
rxn09211_c0: Phosphatidylserine syntase (n-C18:1) | L-Serine + CDP-1_2-dioctadec-11-enoylglycerol -> H + CMP + phosphatidylserine_dioctadec-11-enoyl | cytosol | 2.7.8.8 | mmp1171 | -
rxn10315_c0: isohexadecanoyl-lipoteichoic acid synthesis (n=24), linked, N-acetylglucosamine substituted | 24 UDP-N-acetylglucosamine + Isohexadecanoyllipoteichoic_acid_n=24__linked__unsubstituted <-> 24 UDP + Isohexadecanoyllipoteichoic_acid_n=24__linked__N-acetyl-D-glucosamine | cytosol | 2.7.8.- | mmp1423 | -
rxn10309_c0: stearoyl-lipoteichoic acid synthesis (n=24), linked, N-acetylglucosamine substituted | 24 UDP-N-acetylglucosamine + Stearoyllipoteichoic_acid_n=24__linked__unsubstituted <-> 24 UDP + Stearoyllipoteichoic_acid_n=24__linked__N-acetyl-D-glucosamine | cytosol | 2.7.8.- | mmp1423 | -
rxn05250_c0: FACOAL160(ISO) | H + CoA + ATP + fa6 -> PPi + AMP + Iso C160 CoA C37H62N7O17P3S1 | cytosol | 6.2.1.3 | mmp0566 | -
rxn01241_c0: Dihydrolipoamide:NAD+ oxidoreductase | NAD + Dihydrolipoamide <-> H + NADH + Lipoamide | cytosol | 1.8.1.4 | mmp1332 | -
rxn09296_c0: hydrogen peroxide reductase (thioredoxin) | Reduced thioredoxin + H2O2 -> Oxidized thioredoxin + 2 H2O | cytosol | 1.11.1.- | mmp01635 or mmp0958 | -
rxn10222_c0: isotetradecanoyl-phosphatidate cytidylyltransferase | CTP + 1_2-diisotetradecanoyl-sn-glycerol_3-phosphate <-> PPi + CDP-1_2-diisotetradecanoylglycerol | cytosol | 2.7.7.41 | mmp1698 | -
rxn10228_c0: isotetradecanoyl-CDPdiacylglycerol-serine O-phosphatidyltransferase | L-Serine + CDP-1_2-diisotetradecanoylglycerol -> H + CMP + Diisotetradecanoylphosphatidylserine | cytosol | 2.7.8.8 | mmp1171 | -
rxn13784_c0: RNA transcription | -> RNA_transcription | cytosol | - | mmp01526 and mmp0323 | -
rxn05252_c0: FACOAL170(ISO) | H + CoA + ATP + fa11 -> PPi + AMP + Iso C170 CoA C38H64N7O17P3S1 | cytosol | 6.2.1.3 | mmp0566 | -
rxn10214_c0: isoheptadecanoyl-1-acylglycerol-3-phosphate O-acyltransferase | Iso C170 CoA C38H64N7O17P3S1 + 1-isoheptadecanoyl-sn-glycerol_3-phosphate -> CoA + 1_2-diisoheptadecanoyl-sn-glycerol_3-phosphate | cytosol | 2.3.1.51 | - | -
rxn10220_c0: isoheptadecanoyl-phosphatidate cytidylyltransferase | CTP + 1_2-diisoheptadecanoyl-sn-glycerol_3-phosphate <-> PPi + CDP-1_2-diisoheptadecanoylglycerol | cytosol | 2.7.7.41 | mmp1698 | -
rxn10226_c0: isoheptadecanoyl-CDPdiacylglycerol-serine O-phosphatidyltransferase | L-Serine + CDP-1_2-diisoheptadecanoylglycerol -> H + CMP + Diisoheptadecanoylphosphatidylserine | cytosol | 2.7.8.8 | mmp1171 | -
rxn10232_c0: isoheptadecanoyl-phosphatidylserine decarboxylase | 2 H + Diisoheptadecanoylphosphatidylserine -> CO2 + Diisoheptadecanoylphosphatidylethanolamine | cytosol | 4.1.1.65 | - | -
rxn10259_c0: isoheptadecanoyl-CDPdiacylglycerol:sn-glycerol-3-phosphate 3-phosphatidyltransferase | CDP-1_2-diisoheptadecanoylglycerol + Glycerol-3-phosphate -> CMP + Diisoheptadecanoylphosphatidylglycerophosphate | cytosol | 2.7.8.5 | - | -
rxn10265_c0: isoheptadecanoyl-Phosphatidylglycerophosphate phosphohydrolase | H2O + Diisoheptadecanoylphosphatidylglycerophosphate -> H + Phosphate + Diisoheptadecanoylphosphatidylglycerol | cytosol | 3.1.3.27 | mmp1631 | -
rxn10337_c0: isoheptadecanoyl-cardiolipin synthase | 2 Diisoheptadecanoylphosphatidylglycerol -> Glycerol + Isoheptadecanoylcardiolipin_B._subtilis | cytosol | - | - | -
rxn10205_c0: isoheptadecanoyl-glycerol-3-phosphate O-acyltransferase | Iso C170 CoA C38H64N7O17P3S1 + Glycerol-3-phosphate -> CoA + 1-isoheptadecanoyl-sn-glycerol_3-phosphate | cytosol | 2.3.1.15 | - | -
rxn08307_c0: CDP-diacylglycerol synthetase (n-C14:0) | CTP + 1_2-ditetradecanoyl-sn-glycerol_3-phosphate <-> PPi + CDP-1_2-ditetradecanoylglycerol | cytosol | 2.7.7.41 | mmp1698 | -
rxn09206_c0: Phosphatidylserine syntase (n-C14:0) | L-Serine + CDP-1_2-ditetradecanoylglycerol -> H + CMP + phosphatidylserine_ditetradecanoyl | cytosol | 2.7.8.8 | mmp1171 | -
rxn05247_c0: FACOAL140(ISO) | H + CoA + ATP + fa1 -> PPi + AMP + Iso C140 CoA C35H58N7O17P3S1 | cytosol | 6.2.1.3 | mmp0566 | -
rxn05248_c0: FACOAL150(anteiso) | H + CoA + ATP + fa4 -> PPi + AMP + Anteiso C150 CoA C36H60N7O17P3S1 | cytosol | 6.2.1.3 | mmp0566 | -
rxn10223_c0: isopentadecanoyl-phosphatidate cytidylyltransferase | CTP + 1_2-diisopentadecanoyl-sn-glycerol_3-phosphate <-> PPi + CDP-1_2-diisopentadecanoylglycerol | cytosol | 2.7.7.41 | mmp1698 | -
rxn10229_c0: isopentadecanoyl-CDPdiacylglycerol-serine O-phosphatidyltransferase | L-Serine + CDP-1_2-diisopentadecanoylglycerol -> H + CMP + Diisopentadecanoylphosphatidylserine | cytosol | 2.7.8.8 | mmp1171 | -
rxn10307_c0: palmitoyl-lipoteichoic acid synthesis (n=24), linked, N-acetylglucosamine substituted | 24 UDP-N-acetylglucosamine + Palmitoyllipoteichoic_acid_n=24__linked__unsubstituted <-> 24 UDP + Palmitoyllipoteichoic_acid_n=24__linked__N-acetyl-D-glucosamine | cytosol | 2.7.8.- | mmp1423 | -
rxn10312_c0: isotetradecanoyl-lipoteichoic acid synthesis (n=24), linked, N-acetylglucosamine substituted | 24 UDP-N-acetylglucosamine + Isotetradecanoyllipoteichoic_acid_n=24__linked__unsubstituted <-> 24 UDP + Isotetradecanoyllipoteichoic_acid_n=24__linked__N-acetyl-D-glucosamine | cytosol | 2.7.8.- | mmp1423 | -
rxn05251_c0: FACOAL170(anteiso) | H + CoA + ATP + fa12 -> PPi + AMP + Anteiso C170 CoA C38H64N7O17P3S1 | cytosol | 6.2.1.3 | mmp0566 | -
rxn10215_c0: anteisoheptadecanoyl-1-acylglycerol-3-phosphate O-acyltransferase | Anteiso C170 CoA C38H64N7O17P3S1 + 1-anteisoheptadecanoyl-sn-glycerol_3-phosphate -> CoA + 1_2-dianteisoheptadecanoyl-sn-glycerol_3-phosphate | cytosol | 2.3.1.51 | - | -
rxn10221_c0: anteisoheptadecanoyl-phosphatidate cytidylyltransferase | CTP + 1_2-dianteisoheptadecanoyl-sn-glycerol_3-phosphate <-> PPi + CDP-1_2-dianteisoheptadecanoylglycerol | cytosol | 2.7.7.41 | mmp1698 | -
rxn10227_c0: anteisoheptadecanoyl-CDPdiacylglycerol-serine O-phosphatidyltransferase | L-Serine + CDP-1_2-dianteisoheptadecanoylglycerol -> H + CMP + Dianteisoheptadecanoylphosphatidylserine | cytosol | 2.7.8.8 | mmp1171 | -
rxn10233_c0: anteisoheptadecanoyl-phosphatidylserine decarboxylase | 2 H + Dianteisoheptadecanoylphosphatidylserine -> CO2 + Dianteisoheptadecanoylphosphatidylethanolamine | cytosol | 4.1.1.65 | - | -
rxn10260_c0: anteisoheptadecanoyl-CDPdiacylglycerol:sn-glycerol-3-phosphate 3-phosphatidyltransferase | CDP-1_2-dianteisoheptadecanoylglycerol + Glycerol-3-phosphate -> CMP + Dianteisoheptadecanoylphosphatidylglycerophosphate | cytosol | 2.7.8.5 | - | -
rxn10266_c0: anteisoheptadecanoyl-Phosphatidylglycerophosphate phosphohydrolase | H2O + Dianteisoheptadecanoylphosphatidylglycerophosphate -> H + Phosphate + Dianteisoheptadecanoylphosphatidylglycerol | cytosol | 3.1.3.27 | mmp1631 | -
rxn10338_c0: anteisoheptadecanoyl-cardiolipin synthase | 2 Dianteisoheptadecanoylphosphatidylglycerol -> Glycerol + Anteisoheptadecanoylcardiolipin_B._subtilis | cytosol | - | - | -
rxn10206_c0: anteisoheptadecanoyl-glycerol-3-phosphate O-acyltransferase | Anteiso C170 CoA C38H64N7O17P3S1 + Glycerol-3-phosphate -> CoA + 1-anteisoheptadecanoyl-sn-glycerol_3-phosphate | cytosol | 2.3.1.15 | - | -
rxn10310_c0: isoheptadecanoyl-lipoteichoic acid synthesis (n=24), linked, N-acetylglucosamine substituted | 24 UDP-N-acetylglucosamine + Isoheptadecanoyllipoteichoic_acid_n=24__linked__unsubstituted <-> 24 UDP + Isoheptadecanoyllipoteichoic_acid_n=24__linked__N-acetyl-D-glucosamine | cytosol | 2.7.8.- | mmp1423 | -
rxn03406_c0: Undecaprenyl-diphospho-N-acetylmuramoyl-(N-acetylglucosamine)- | ATP + NH3 + Undecaprenyl-diphospho-N-acetylmuramoyl-N-acetylglucosamine-L-alanyl-D-glutamyl-L-lysyl-D-alanyl-D-alanine -> H + Phosphate + ADP + Undecaprenyl-diphospho-N-acetylmuramoyl-N-acetylglucosamine-L-alanyl-D-glutaminyl-L-lysyl-D-alanyl-D-alanine | cytosol | 6.3.1.2 | mmp1206 | -
rxn05740_c0: cpd00155 phosphorylase | H + Phosphate + Glycogen <-> Glucose-1-phosphate + glycogenn-1 | cytosol | - | mmp1220 | -
rxn12638_c0: aminopeptidase | H2O + gly-pro-L -> H + Glycine + L-Proline | cytosol | - | mmp1204 or mmp1444 | -
rxn12643_c0: aminopeptidase | H2O + Ala-Leu -> L-Alanine + L-Leucine | cytosol | 3.4.13.18 | mmp1204 or mmp1444 | -
rxn08306_c0: CDP-diacylglycerol synthetase (n-C12:0) | CTP + 1_2-didodecanoyl-sn-glycerol_3-phosphate <-> PPi + CDP-1_2-didodecanoylglycerol | cytosol | 2.7.7.41 | mmp1698 | -
rxn09205_c0: Phosphatidylserine syntase (n-C12:0) | L-Serine + CDP-1_2-didodecanoylglycerol -> H + CMP + phosphatidylserine_didodecanoyl | cytosol | 2.7.8.8 | mmp1171 | -
rxn09448_c0: fatty-acid--CoA ligase (octadecenoate) | H + CoA + ATP + octadecenoate -> PPi + AMP + Octadecenoyl-CoA | cytosol | - | mmp0566 | -
rxn09467_c0: Fatty acid oxidation (double bond on odd num. carbon), peroxisomal | 8 CoA + 8 H2O + 8 NAD + 7 O2 + Octadecenoyl-CoA -> 8 H + 9 Acetyl-CoA + 8 NADH + 7 H2O2 | cytosol | - | - | -
rxn05744_c0: b-ketoacyl synthetase (n-C14:0) | 17 H + Acetyl-CoA + 12 NADPH + 6 Malonyl-CoA -> 6 CO2 + 7 CoA + 5 H2O + 12 NADP + Myristic_acid | cytosol | - | - | -
rxn09433_c0: fatty acid synthase (n-C16:0) | 3 H + 2 NADPH + Myristic_acid + Malonyl-CoA -> CO2 + CoA + H2O + 2 NADP + Palmitate | cytosol | - | - | -
rxn09429_c0: fatty acid synthase (n-C18:0) | 3 H + 2 NADPH + Palmitate + Malonyl-CoA -> CO2 + CoA + H2O + 2 NADP + Octadecanoate (n-C18:0) | cytosol | - | - | -
rxn08822_c0: Lysophospholipase L2 (2-acylglycerophosphotidate, n-C18:0) | H + Octadecanoate (n-C18:0) + Glycerol-3-phosphate -> H2O + 2-octadecanoyl-sn-glycerol_3-phosphate | cytosol | 3.1.1.5 | - | -
rxn09128_c0: Phospholipase A1 (phosphatidate, n-C18:0) (periplasm) | H + Octadecanoate (n-C18:0) + 2-octadecanoyl-sn-glycerol_3-phosphate -> H2O + 1_2-dioctadecanoyl-sn-glycerol_3-phosphate | cytosol | 3.1.1.32 | mmp0276 | -
rxn08311_c0: CDP-diacylglycerol synthetase (n-C18:0) | CTP + 1_2-dioctadecanoyl-sn-glycerol_3-phosphate <-> PPi + CDP-1_2-dioctadecanoylglycerol | cytosol | 2.7.7.41 | mmp1698 | -
rxn09210_c0: Phosphatidylserine syntase (n-C18:0) | L-Serine + CDP-1_2-dioctadecanoylglycerol -> H + CMP + phosphatidylserine_dioctadecanoyl | cytosol | 2.7.8.8 | mmp1171 | -
rxn09202_c0: Phosphatidylserine decarboxylase (n-C18:0) | 2 H + phosphatidylserine_dioctadecanoyl -> CO2 + phosphatidylethanolamine_dioctadecanoyl | cytosol | 4.1.1.65 | - | -
rxn09113_c0: Phosphatidylglycerol synthase (n-C18:0) | CDP-1_2-dioctadecanoylglycerol + Glycerol-3-phosphate -> CMP + Phosphatidylglycerophosphate_dioctadecanoyl | cytosol | 2.7.8.5 | - | -
rxn09106_c0: phosphatidylglycerol phosphate phosphatase (n-C18:0) | H2O + Phosphatidylglycerophosphate_dioctadecanoyl -> H + Phosphate + Phosphatidylglycerol_dioctadecanoyl | cytosol | 3.1.3.27 | mmp1631 | -
rxn10336_c0: stearoyl-cardiolipin synthase | 2 Phosphatidylglycerol_dioctadecanoyl -> Glycerol + Stearoylcardiolipin_B._subtilis | cytosol | - | - | -
rxn09437_c0: fatty acid synthase (n-C14:0) | CO2 + CoA + H2O + 2 NADP + Myristic_acid -> 3 H + 2 NADPH + ddca + Malonyl-CoA | cytosol | - | - | -
rxn08020_c0: acyl-[acyl-carrier-protein] synthetase  (n-C12:0) | H + ATP + ACP + ddca -> PPi + AMP + Dodecanoyl-ACP | cytosol | 6.2.1.20 | - | -
rxn10100_c0: 3-hydroxy-myristoyl-ACP synthesis | 2 H + NADPH + Malonyl-acyl-carrierprotein- + Dodecanoyl-ACP -> CO2 + NADP + ACP + HMA | cytosol | - | - | -
rxn10954_c0: C180SN | 7 CO2 + 8 H2O + 16 NADP + 7 ACP + Octadecanoyl-ACP -> 23 H + 16 NADPH + 7 Malonyl-acyl-carrierprotein- + Acetoacetyl-ACP | cytosol | - | - | -